guanosine deoxyribonucleotides de novo biosynthesis I in an organism or community that the file does not name
Subsystem of GCA_042849935.1 (dienerlab/2026_strain_course), a genome-scale metabolic model of an organism or community that the file does not name. It holds 17 reactions and 3 genes.

1. ATP:2'-deoxy-5-hydroxymethylcytidine-5'-diphosphate phosphotransferase, EC 2.7.4.6
   ATP + 2'-Deoxy-5-hydroxymethylcytidine-5'-diphosphate ⇌ ADP + 2'-Deoxy-5-hydroxymethylcytidine-5'-triphosphate  (cytosol)
   Genes: BAABZL010000001_1_4863

2. ATP:UDP phosphotransferase, EC 2.7.4.6
   ATP + UDP ⇌ ADP + UTP  (cytosol)
   Genes: BAABZL010000001_1_4863

3. ATP:GDP phosphotransferase, EC 2.7.4.6
   ATP + GDP ⇌ ADP + GTP  (cytosol)
   Genes: BAABZL010000001_1_4863

4. ATP:nucleoside-diphosphate phosphotransferase, EC 2.7.4.6
   ATP + NDP ⇌ ADP + NTP  (cytosol)
   Genes: BAABZL010000001_1_4863

5. ATP:CDP phosphotransferase, EC 2.7.4.6
   ATP + CDP ⇌ ADP + CTP  (cytosol)
   Genes: BAABZL010000001_1_4863

6. ATP:IDP phosphotransferase, EC 2.7.4.6
   ATP + IDP ⇌ ADP + ITP  (cytosol)
   Genes: BAABZL010000001_1_4863

7. ATP:dTDP phosphotransferase, EC 2.7.4.6
   ATP + dTDP ⇌ ADP + TTP  (cytosol)
   Genes: BAABZL010000001_1_4863

8. ATP:dIDP phosphotransferase, EC 2.7.4.6
   ATP + dIDP ⇌ ADP + dITP  (cytosol)
   Genes: BAABZL010000001_1_4863

9. ATP:dADP phosphotransferase, EC 2.7.4.6
   ATP + dADP ⇌ ADP + dATP  (cytosol)
   Genes: BAABZL010000001_1_4863

10. ATP:dGDP phosphotransferase, EC 2.7.4.6
   ATP + dGDP ⇌ ADP + dGTP  (cytosol)
   Genes: BAABZL010000001_1_4863

11. ATP:dCDP phosphotransferase, EC 2.7.4.6
   ATP + dCDP ⇌ ADP + dCTP  (cytosol)
   Genes: BAABZL010000001_1_4863

12. ATP:dUDP phosphotransferase, EC 2.7.4.6
   ATP + dUDP ⇌ ADP + dUTP  (cytosol)
   Genes: BAABZL010000001_1_4863

13. 2'-Deoxyadenosine 5'-diphosphate:oxidized-thioredoxin 2'-oxidoreductase, EC 1.17.4.1
   ADP + trdrd → H2O + dADP + trdox  (cytosol)
   Genes: BAABZL010000001_1_502 and BAABZL010000001_1_503

14. 2'-Deoxyribonucleoside diphosphate:oxidized-thioredoxin 2'-oxidoreductase, EC 1.17.4.1
   H2O + trdox + 2'-Deoxyribonucleoside diphosphate ⇌ trdrd + Ribonucleoside diphosphate  (cytosol)
   Genes: BAABZL010000001_1_502 and BAABZL010000001_1_503

15. 2'-Deoxyguanosine 5'-diphosphate:oxidized-thioredoxin 2'-oxidoreductase, EC 1.17.4.1
   GDP + trdrd → H2O + dGDP + trdox  (cytosol)
   Genes: BAABZL010000001_1_502 and BAABZL010000001_1_503

16. 2'-Deoxyuridine 5'-diphosphate:oxidized-thioredoxin 2'-oxidoreductase, EC 1.17.4.1
   UDP + trdrd → H2O + dUDP + trdox  (cytosol)
   Genes: BAABZL010000001_1_502 and BAABZL010000001_1_503

17. 2'-Deoxycytidine diphosphate:oxidized-thioredoxin 2'-oxidoreductase, EC 1.17.4.1
   CDP + trdrd → H2O + dCDP + trdox  (cytosol)
   Genes: BAABZL010000001_1_502 and BAABZL010000001_1_503

Genes: BAABZL010000001_1_4863, BAABZL010000001_1_502, BAABZL010000001_1_503